A KEGG organism pathway
Organism: Lacinutrix sp. WUR7 (Prokaryotes > Bacteria > Bacteroidota > Lacinutrix)
The steps and any description are KEGG's general ones. This genome's genes are matched to them by orthology.
Only part of this genome's gene assignments is listed here.

Reactions
* 3-Hydroxy-L-kynurenine => 3-Hydroxyanthranilate. 3-Hydroxy-L-kynurenine + H2O <=> 3-Hydroxyanthranilate + L-Alanine (R02668, EC 3.7.1.3). Catalysed by kynureninase: kynU (FG167_02315).
* 3-Hydroxyanthranilate => Cinnavalininate. 2 3-Hydroxyanthranilate + 4 Oxygen <=> Cinnavalininate + 2 Superoxide + 2 Hydrogen peroxide + 2 H+ (R02670, EC 1.11.1.21). Catalysed by catalase-peroxidase: katG (FG167_16380).
* L-Formylkynurenine => Formylanthranilate. L-Formylkynurenine + H2O <=> Formylanthranilate + L-Alanine (R03936, EC 3.7.1.3). Catalysed by kynureninase: kynU.
* L-Kynurenine => Anthranilate. L-Kynurenine + H2O <=> Anthranilate + L-Alanine (R00987, EC 3.7.1.3). Catalysed by kynureninase: kynU.
* 2-Oxoadipate => Glutaryl-CoA. 2-Oxoadipate + CoA + NAD+ <=> Glutaryl-CoA + CO2 + NADH + H+ (R01933, EC 1.2.1.-). Catalysed by dihydrolipoyl dehydrogenase: lpdA (FG167_15070), lpdA (FG167_16275).
* Glutaryl-CoA => Crotonoyl-CoA. Glutaryl-CoA + Electron-transferring flavoprotein <=> Crotonoyl-CoA + Reduced electron-transferring flavoprotein + CO2 (R02488, EC 1.3.8.6). Catalysed by glutaryl-CoA dehydrogenase: FG167_03610.

Name of this pathway: Tryptophan metabolism - Lacinutrix sp. WUR7
KEGG pathway lacw00380
Class: Metabolism > Amino acid metabolism
